One subsystem of EMBL GEMs Anaerococcus prevotii ACS 065 V Col13, a genome-scale metabolic model of Anaerococcus prevotii ACS 065 V Col13: 63 reactions and 45 genes.
The model file names no subsystems; reactions are grouped by the subsystem or pathway that their identifiers have in BiGG, VMH, KEGG or MetaCyc, so a group may be only a fragment of its pathway.

1. 4-amino-2-methyl-5-phosphomethylpyrimidine synthetase
   5-amino-1-(5-phospho-D-ribosyl)imidazole + H2O + NAD+ -> 4-Amino-2-methyl-5-phosphomethylpyrimidine + 2 Formate + 3 H+ + NADH  (cytosol)
   Genes: WP_004834479.1

2. Phosphomethylpyrimidine kinase, EC 2.7.4.7
   4-Amino-2-methyl-5-phosphomethylpyrimidine + ATP -> 2-Methyl-4-amino-5-hydroxymethylpyrimidine diphosphate + ADP  (cytosol)
   Genes: WP_004834778.1

3. 2-Methyl-4-amino-5-hydroxymethylpyrimidine diphosphatase
   2-Methyl-4-amino-5-hydroxymethylpyrimidine diphosphate + H2O -> 4-Amino-2-methyl-5-phosphomethylpyrimidine + H+ + Phosphate  (cytosol)
   Genes: WP_004834799.1

4. Thiamine-phosphate diphosphorylase, EC 2.5.1.3
   2-Methyl-4-amino-5-hydroxymethylpyrimidine diphosphate + 4-Methyl-5-(2-phosphoethyl)-thiazole + H+ -> Diphosphate + Thiamin monophosphate  (cytosol)

5. Thiamine-phosphate kinase, EC 2.7.4.16
   ATP + Thiamin monophosphate -> ADP + Thiamine diphosphate  (cytosol)

6. Biotin synthase, EC 2.8.1.6
   Dethiobiotin + 2 Sulfur <-> Biotin + Hydrogen sulfide  (cytosol)
   Genes: WP_004834773.1

7. 3,4-Dihydroxy-2-butanone-4-phosphate synthase, EC 4.1.99.12
   D-Ribulose 5-phosphate -> 3,4-dihydroxy-2-butanone 4-phosphate + Formate + H+  (cytosol)
   Genes: WP_004835207.1

8. Riboflavin synthase, EC 2.5.1.78
   4-(1-D-Ribitylamino)-5-aminouracil + 3,4-dihydroxy-2-butanone 4-phosphate -> 6,7-Dimethyl-8-(1-D-ribityl)lumazine + 2 H2O + Phosphate  (cytosol)
   Genes: WP_004835321.1 or (WP_004835287.1 and WP_004835321.1)

9. Riboflavin synthase, EC 2.5.1.9
   2 6,7-Dimethyl-8-(1-D-ribityl)lumazine -> 4-(1-D-Ribitylamino)-5-aminouracil + Riboflavin  (cytosol)
   Genes: WP_004835287.1 or WP_004835321.1 or (WP_004835287.1 and WP_004835321.1)

10. Riboflavin kinase, EC 2.7.1.26
   ATP + Riboflavin -> ADP + FMN + H+  (cytosol)
   Genes: WP_004834326.1

11. FMN adenylyltransferase, EC 2.7.7.2
   ATP + FMN + H+ -> FAD + Diphosphate  (cytosol)
   Genes: WP_004834326.1

12. 1-deoxy-D-xylulose 5-phosphate synthase, EC 2.2.1.7
   Glyceraldehyde 3-phosphate + H+ + Pyruvate -> CO2 + 1-deoxy-D-xylulose 5-phosphate  (cytosol)

13. 1-deoxy-D-xylulose reductoisomerase, EC 1.1.1.267
   1-deoxy-D-xylulose 5-phosphate + H+ + NADPH -> 2-C-methyl-D-erythritol 4-phosphate + NADP+  (cytosol)

14. 2-C-methyl-D-erythritol 4-phosphate cytidylyltransferase, EC 2.7.7.60
   2-C-methyl-D-erythritol 4-phosphate + CTP + H+ -> 4-(cytidine 5'-diphospho)-2-C-methyl-D-erythritol + Diphosphate  (cytosol)
   Genes: WP_004834897.1

15. 4-(cytidine 5'-diphospho)-2-C-methyl-D-erythritol kinase, EC 2.7.1.148
   4-(cytidine 5'-diphospho)-2-C-methyl-D-erythritol + ATP -> 2-phospho-4-(cytidine 5'-diphospho)-2-C-methyl-D-erythritol + ADP + H+  (cytosol)
   Genes: WP_004833819.1

16. 2-C-methyl-D-erythritol 2,4-cyclodiphosphate synthase, EC 4.6.1.12
   2-phospho-4-(cytidine 5'-diphospho)-2-C-methyl-D-erythritol -> 2-C-methyl-D-erythritol 2,4-cyclodiphosphate + CMP  (cytosol)
   Genes: WP_004834905.1

17. 2C-methyl-D-erythritol 2,4 cyclodiphosphate dehydratase
   2-C-methyl-D-erythritol 2,4-cyclodiphosphate + NADH -> 1-hydroxy-2-methyl-2-(E)-butenyl 4-diphosphate + H2O + NAD+  (cytosol)
   Genes: WP_004834205.1

18. 1-hydroxy-2-methyl-2-(E)-butenyl 4-diphosphate reductase (dmpp), EC 1.17.1.2
   H+ + 1-hydroxy-2-methyl-2-(E)-butenyl 4-diphosphate + NADH -> Dimethylallyl diphosphate + H2O + NAD+  (cytosol)
   Genes: WP_004834614.1

19. Dimethylallyltranstransferase, EC 2.5.1.1
   Dimethylallyl diphosphate + Isopentenyl diphosphate -> Geranyl diphosphate + Diphosphate  (cytosol)
   Genes: WP_004834266.1

20. Geranyltranstransferase, EC 2.5.1.10
   Geranyl diphosphate + Isopentenyl diphosphate -> Farnesyl diphosphate + Diphosphate  (cytosol)
   Genes: WP_004834266.1

21. Octaprenyl pyrophosphate synthase, EC 2.5.1.90
   Farnesyl diphosphate + 5 Isopentenyl diphosphate -> All-trans-Octaprenyl diphosphate + 5 Diphosphate  (cytosol)

22. 1,4-dihydroxy-2-naphthoate octaprenyltransferase
   1,4-Dihydroxy-2-naphthoate + All-trans-Octaprenyl diphosphate -> 2-Demethylmenaquinone 8 + CO2 + H+ + Diphosphate  (cytosol)

23. S-adenosylmethione:2-demethylmenaquinone methyltransferase
   2-Demethylmenaquinone 8 + S-Adenosyl-L-methionine -> S-Adenosyl-L-homocysteine + H+ + Menaquinone 8  (cytosol)

24. Undecaprenyl diphosphate synthase, EC 2.5.1, 2.5.1.31, 2.5.1.
   Farnesyl diphosphate + 8 Isopentenyl diphosphate -> 8 Diphosphate + Undecaprenyl diphosphate  (cytosol)
   Genes: WP_004834227.1

25. Isopentenyl-diphosphate D-isomerase, EC 5.3.3.2
   Isopentenyl diphosphate <-> Dimethylallyl diphosphate  (cytosol)
   Genes: WP_004833958.1 or WP_004834888.1

26. 1-hydroxy-2-methyl-2-(E)-butenyl 4-diphosphate reductase (ipdp), EC 1.17.1.2
   H+ + 1-hydroxy-2-methyl-2-(E)-butenyl 4-diphosphate + NADH -> H2O + Isopentenyl diphosphate + NAD+  (cytosol)
   Genes: WP_004834614.1

27. Thiazole phosphate synthesis
   ATP + L-Cysteine + 1-deoxy-D-xylulose 5-phosphate + L-Tyrosine -> 4-Methyl-5-(2-phosphoethyl)-thiazole + L-Alanine + AMP + CO2 + H+ + H2O + Diphosphate + 4-Hydroxy-benzyl alcohol  (cytosol)
   Genes: WP_004834724.1 or WP_004834783.1 or (WP_004834623.1 and WP_004834702.1)

28. GDP diphosphokinase, EC 2.7.6.5
   ATP + GDP -> AMP + H+ + Guanosine 3',5'-bis(diphosphate)  (cytosol)
   Genes: WP_004834485.1

29. Guanosine-3',5'-bis(diphosphate) 3'-diphosphatase, EC 3.1.7.2
   H2O + Guanosine 3',5'-bis(diphosphate) -> GDP + Diphosphate  (cytosol)

30. GTP cyclohydrolase I, EC 3.5.4.16
   GTP + H2O -> 2-Amino-4-hydroxy-6-(erythro-1,2,3-trihydroxypropyl)dihydropteridine triphosphate + Formate + H+  (cytosol)

31. Dihydroneopterin triphosphate pyrophosphatase, EC 3.6.1.67
   2-Amino-4-hydroxy-6-(erythro-1,2,3-trihydroxypropyl)dihydropteridine triphosphate + H2O -> Dihydroneopterin monophosphate + H+ + Diphosphate  (cytosol)
   Genes: WP_004834040.1

32. Dihydroneopterin monophosphate dephosphorylase, EC 3.6.1.-
   Dihydroneopterin monophosphate + H2O -> Dihydroneopterin + Phosphate  (cytosol)
   Genes: WP_004834040.1 or WP_004835605.1

33. Dihydroneopterin aldolase reversible, EC 4.1.2.25
   Dihydroneopterin <-> 6-hydroxymethyl dihydropterin + Glycolaldehyde  (cytosol)
   Genes: WP_004835390.1

34. 6-hydroxymethyl-dihydropterin pyrophosphokinase, EC 2.7.6.3
   6-hydroxymethyl dihydropterin + ATP -> 6-hydroxymethyl-dihydropterin pyrophosphate + AMP + H+  (cytosol)

35. Dihydropteroate synthase, EC 2.5.1.15
   4-Aminobenzoate + 6-hydroxymethyl-dihydropterin pyrophosphate -> Dihydropteroate + Diphosphate  (cytosol)

36. Dihydrofolate synthase, EC 6.3.2.17
   ATP + Dihydropteroate + L-Glutamate -> ADP + 7,8-Dihydrofolate + H+ + Phosphate  (cytosol)
   Genes: WP_004834151.1

37. Dihydrofolate reductase, EC 1.5.1.3
   7,8-Dihydrofolate + H+ + NADPH <-> NADP+ + 5,6,7,8-Tetrahydrofolate  (cytosol)
   Genes: WP_004834671.1

38. GTP cyclohydrolase II (25drapp), EC 3.5.4.25
   GTP + 3 H2O -> 2,5-Diamino-6-(ribosylamino)-4-(3H)-pyrimidinone 5'-phosphate + Formate + 2 H+ + Diphosphate  (cytosol)

39. Diaminohydroxyphosphoribosylaminopryrimidine deaminase (25drapp), EC 3.5.4.26
   2,5-Diamino-6-(ribosylamino)-4-(3H)-pyrimidinone 5'-phosphate + H+ + H2O -> 5-Amino-6-(5'-phosphoribosylamino)uracil + Ammonium  (cytosol)
   Genes: WP_004835283.1

40. 5-amino-6-(5-phosphoribosylamino)uracil reductase, EC 1.1.1.193
   5-Amino-6-(5'-phosphoribosylamino)uracil + H+ + NADPH -> 5-Amino-6-(5'-phosphoribitylamino)uracil + NADP+  (cytosol)
   Genes: WP_004835283.1

41. Pyrimidine phosphatase, EC 3.1.3.-
   5-Amino-6-(5'-phosphoribitylamino)uracil + H2O -> 4-(1-D-Ribitylamino)-5-aminouracil + Phosphate  (cytosol)

42. GTP diphosphokinase, EC 2.7.6.5
   ATP + GTP -> AMP + Guanosine 3'-diphosphate 5'-triphosphate + H+  (cytosol)
   Genes: WP_004834485.1

43. Guanosine 3'-diphosphate 5'-triphosphate 3'-diphosphatase, EC 3.1.7.2
   Guanosine 3'-diphosphate 5'-triphosphate + H2O -> GTP + Diphosphate  (cytosol)

44. Hydroxymethylpyrimidine kinase (ATP), EC 2.7.1.49
   4-Amino-5-hydroxymethyl-2-methylpyrimidine + ATP -> 4-Amino-2-methyl-5-phosphomethylpyrimidine + ADP + H+  (cytosol)
   Genes: WP_004834778.1

45. NAD diphosphatase, EC 3.6.1.9
   H2O + NAD+ -> AMP + 2 H+ + NMN  (cytosol)
   Genes: WP_004834560.1

46. Nicotinamide-nucleotide adenylyltransferase, EC 2.7.7.18
   ATP + H+ + NMN -> NAD+ + Diphosphate  (cytosol)
   Genes: WP_004834273.1 or WP_004834800.1

47. NAD kinase, EC 2.7.1.23
   ATP + NAD+ -> ADP + H+ + NADP+  (cytosol)
   Genes: WP_004834301.1

48. NAD synthase (nh3), EC 6.3.1.5
   ATP + Deamino-NAD+ + Ammonium -> AMP + H+ + NAD+ + Diphosphate  (cytosol)
   Genes: WP_004833793.1

49. Naphthoate synthase, EC 4.1.3.36
   O-Succinylbenzoyl-CoA -> CoA + 1,4-Dihydroxy-2-naphthoate  (cytosol)

50. Pantothenate kinase, EC 2.7.1.33
   ATP + (R)-Pantothenate -> D-4'-Phosphopantothenate + ADP + H+  (cytosol)
   Genes: WP_004834193.1 or WP_004834847.1

51. Phosphopantothenate-cysteine ligase, EC 6.3.2.5
   D-4'-Phosphopantothenate + CTP + L-Cysteine -> N-((R)-4-Phosphopantothenoyl)-L-cysteine + CMP + H+ + Diphosphate  (cytosol)
   Genes: WP_004834457.1

52. Phosphopantothenoylcysteine decarboxylase, EC 4.1.1.36
   N-((R)-4-Phosphopantothenoyl)-L-cysteine + H+ -> CO2 + Pantetheine 4'-phosphate  (cytosol)
   Genes: WP_004834457.1

53. Pantetheine-phosphate adenylyltransferase, EC 2.7.7.3
   ATP + H+ + Pantetheine 4'-phosphate -> Dephospho-CoA + Diphosphate  (cytosol)
   Genes: WP_004834264.1

54. Dephospho-CoA kinase, EC 2.7.1.24
   ATP + Dephospho-CoA -> ADP + CoA + H+  (cytosol)
   Genes: WP_004834852.1

55. 5'-deoxyadenosine nuclosidase
   5'-Deoxyadenosine + H2O -> 5'-deoxyribose + Adenine  (cytosol)

56. Biotin synthase
   [2Fe-2S] iron-sulfur cluster + S-Adenosyl-L-methionine + Dethiobiotin -> [2Fe-1S] desulfurated iron-sulfur cluster + Biotin + 5'-Deoxyadenosine + H+ + L-Methionine  (cytosol)

57. ISC [2Fe-2S] regeneration
   [2Fe-1S] desulfurated iron-sulfur cluster + IscS with bound sulfur + IscU scaffold protein -> 4 H+ + IscS sulfur acceptor protein + IscU with bound [2Fe-2S] cluster  (cytosol)
   Genes: WP_004834319.1 and WP_004834723.1

58. ISC Cysteine desulfuration
   L-Cysteine + IscS sulfur acceptor protein -> L-Alanine + IscS with bound sulfur  (cytosol)
   Genes: WP_004834256.1 or WP_004834319.1

59. ISC [2Fe-2S] Transfer
   4 H+ + IscU with bound [2Fe-2S] cluster -> [2Fe-2S] iron-sulfur cluster + IscU scaffold protein  (cytosol)
   Genes: WP_004834319.1 and WP_004834723.1

60. Pyridoxine 5-phosphate phosphatase, EC 3.1.3.74
   H2O + Pyridoxine 5'-phosphate -> Phosphate + Pyridoxine  (cytosol)
   Genes: WP_004834079.1 or WP_004834706.1 or WP_004834758.1

61. Pyridoxine kinase, EC 2.7.1.35
   ATP + Pyridoxine -> ADP + H+ + Pyridoxine 5'-phosphate  (cytosol)

62. Pyridoxal kinase, EC 2.7.1.35
   ATP + Pyridoxal -> ADP + H+ + Pyridoxal 5'-phosphate  (cytosol)

63. Pyridoxal 5-phosphate phosphatase, EC 3.1.3.74
   H2O + Pyridoxal 5'-phosphate -> Phosphate + Pyridoxal  (cytosol)
   Genes: WP_004834079.1 or WP_004834639.1 or WP_004834706.1 or WP_004834758.1 or WP_004834799.1

Genes: WP_004834799.1, WP_004834479.1, WP_004835283.1, WP_004834773.1, WP_004833819.1, WP_004835207.1, WP_004834671.1, WP_004834151.1, WP_004835390.1, WP_004834266.1, WP_004834614.1, WP_004834040.1, WP_004835605.1, WP_004834852.1, WP_004834326.1, WP_004834485.1, WP_004834778.1, WP_004834319.1, WP_004834723.1, WP_004834256.1, WP_004833958.1, WP_004834888.1, WP_004834205.1, WP_004834905.1, WP_004834897.1, WP_004834560.1, WP_004834301.1, WP_004833793.1, WP_004834273.1, WP_004834800.1, WP_004834079.1, WP_004834706.1, WP_004834758.1, WP_004834193.1, WP_004834847.1, WP_004834457.1, WP_004834264.1, WP_004834639.1, WP_004835321.1, WP_004835287.1, WP_004834724.1, WP_004834783.1, WP_004834623.1, WP_004834702.1, WP_004834227.1

Subsystem: Cofactor and Prosthetic Group Biosynthesis